One subsystem of Generic genome-scale metabolic model of Homo sapiens (vttresearch/Comp2GPR), a genome-scale metabolic model of Homo sapiens: 571 reactions and 54 genes (part 4 of 4).
The model file names no subsystems; reactions are grouped by the subsystem or pathway that their identifiers have in BiGG, VMH, KEGG or MetaCyc, so a group may be only a fragment of its pathway.

- ATP [cytosol] + H2O [cytosol] + 4-beta-OH-gliclazide [cytosol] => ADP [cytosol] + H+ [cytosol] + Pi [cytosol] + 4-beta-OH-gliclazide [extracellular]. excretion of 4-beta-OH-gliclazide into bile, no gene assigned. PMID 1794262.
- 4-beta-OH-gliclazide [cytosol] <=> 4-beta-OH-gliclazide [extracellular]. excretion of 4-beta-OH-gliclazide into hepatic vein, no gene assigned. PMID 8825191.
- H+ + NADPH + O2 + Gliclazide => H2O + NADP+ + 4-beta-OH-gliclazide in the endoplasmic reticulum. oxidation of gliclazide to 4-beta-OH-gliclazide in hepatocytes, no gene assigned. PMID 18204476, 1794262, 17517049, 8825191, 3984386.
- 4-beta-OH-gliclazide [endoplasmic reticulum] <=> 4-beta-OH-gliclazide [cytosol]. 4BHGLZitr, no gene assigned.
- 4-OH-midazolam-glucuronide [cytosol] <=> 4-OH-midazolam-glucuronide [extracellular]. efflux of 4-OH-midazolam-glucuronide into hepatic vein, no gene assigned. PMID 18256203, 7199324.
- UDP-glucuronate + 4-OH-midazolam => H+ + UDP + 4-OH-midazolam-glucuronide in the endoplasmic reticulum. glucuronidation of 4-OH-midazolam in enterocytes (EC 2.4.1.17), encoded by UGT2B4 or UGT2B7 or UGT1A4. PMID 8689807, 3196361, 8185679, 18256203, 17998299.
- 4-OH-midazolam-glucuronide [endoplasmic reticulum] <=> 4-OH-midazolam-glucuronide [cytosol]. 4HMDGLUCitr, no gene assigned.
- H+ + NADPH + O2 + Midazolam => H2O + NADP+ + 4-OH-midazolam in the endoplasmic reticulum. oxidation of midazolam to 4-OH-midazolam in hepatocytes (EC 1.14.13.-, 1.14.14.1), encoded by CYP3A5 or CYP3A4. PMID 8689807, 3196361, 8185679, 18256203, 17635335.
- 4-OH-midazolam [endoplasmic reticulum] <=> 4-OH-midazolam [cytosol]. 4OHMDZitr, no gene assigned.
- 4-OH-midazolam [cytosol] <=> 4-OH-midazolam [extracellular]. efflux of 4-OH-midazolam into hepatic vein, no gene assigned. PMID 18256203, 7199324.
- ATP [cytosol] + H2O [cytosol] + 6-alpha-OH-gliclazide [cytosol] => ADP [cytosol] + H+ [cytosol] + Pi [cytosol] + 6-alpha-OH-gliclazide [extracellular]. excretion of 6-alpha-OH-gliclazide into bile, no gene assigned. PMID 1794262.
- 6-alpha-OH-gliclazide [cytosol] <=> 6-alpha-OH-gliclazide [extracellular]. excretion of 6-alpha-OH-gliclazide into hepatic vein, no gene assigned. PMID 8825191.
- H+ + NADPH + O2 + Gliclazide => H2O + NADP+ + 6-alpha-OH-gliclazide in the endoplasmic reticulum. oxidation of gliclazide to 6-alpha-OH-gliclazide in hepatocytes, no gene assigned. PMID 18204476, 1794262, 17517049, 8825191, 3984386.
- 6-alpha-OH-gliclazide [endoplasmic reticulum] <=> 6-alpha-OH-gliclazide [cytosol]. 6AHGLZitr, no gene assigned.
- ATP [cytosol] + H2O [cytosol] + 6-beta-OH-gliclazide [cytosol] => ADP [cytosol] + H+ [cytosol] + Pi [cytosol] + 6-beta-OH-gliclazide [extracellular]. excretion of 6-beta-OH-gliclazide into bile, no gene assigned. PMID 1794262.
- 6-beta-OH-gliclazide [cytosol] <=> 6-beta-OH-gliclazide [extracellular]. excretion of 6-beta-OH-gliclazide into hepatic vein, no gene assigned. PMID 8825191.
- ATP [cytosol] + H2O [cytosol] + 6-beta-OH-gliclazide-glucuronide [cytosol] => ADP [cytosol] + H+ [cytosol] + Pi [cytosol] + 6-beta-OH-gliclazide-glucuronide [extracellular]. excretion of 6-beta-OH-gliclazide-glucuronide into bile, no gene assigned. PMID 1794262.
- 6-beta-OH-gliclazide-glucuronide [cytosol] <=> 6-beta-OH-gliclazide-glucuronide [extracellular]. excretion of 6-beta-OH-gliclazide-glucuronide into hepatic vein, no gene assigned. PMID 8825191.
- UDP-glucuronate + 6-beta-OH-gliclazide => H+ + UDP + 6-beta-OH-gliclazide-glucuronide in the endoplasmic reticulum. glucuronidation of 6-beta-OH-gliclazide-glucuronide in hepatocytes, no gene assigned. PMID 3984386.
- 6-beta-OH-gliclazide-glucuronide [endoplasmic reticulum] <=> 6-beta-OH-gliclazide-glucuronide [cytosol]. 6BHGLZGLCitr, no gene assigned.
- H+ + NADPH + O2 + Gliclazide => H2O + NADP+ + 6-beta-OH-gliclazide in the endoplasmic reticulum. oxidation of gliclazide to 6-beta-OH-gliclazide in hepatocytes (EC 1.14.13.-, 1.14.14.1), encoded by (CYP1A1 and CYP2C9 and CYP2C8 and POR) or CYP2D6 or CYP2C19. PMID 18204476, 1794262, 17517049, 8825191, 3984386.
- 6-beta-OH-gliclazide [endoplasmic reticulum] <=> 6-beta-OH-gliclazide [cytosol]. 6BHGLZitr, no gene assigned.
- ATP [cytosol] + H2O [cytosol] + 7-alpha-OH-gliclazide [cytosol] => ADP [cytosol] + H+ [cytosol] + Pi [cytosol] + 7-alpha-OH-gliclazide [extracellular]. excretion of 7-alpha-OH-gliclazide into bile, no gene assigned. PMID 1794262.
- 7-alpha-OH-gliclazide [cytosol] <=> 7-alpha-OH-gliclazide [extracellular]. excretion of 7-alpha-OH-gliclazide into hepatic vein, no gene assigned. PMID 8825191.
- H+ + NADPH + O2 + Gliclazide => H2O + NADP+ + 7-alpha-OH-gliclazide in the endoplasmic reticulum. oxidation of gliclazide to 7-alpha-OH-gliclazide in hepatocytes, no gene assigned. PMID 18204476, 1794262, 17517049, 8825191, 3984386.
- 7-alpha-OH-gliclazide [endoplasmic reticulum] <=> 7-alpha-OH-gliclazide [cytosol]. 7AHGLZitr, no gene assigned.
- ATP [cytosol] + H2O [cytosol] + 7-beta-OH-gliclazide [cytosol] => ADP [cytosol] + H+ [cytosol] + Pi [cytosol] + 7-beta-OH-gliclazide [extracellular]. excretion of 7-beta-OH-gliclazide into bile, no gene assigned. PMID 1794262.
- 7-beta-OH-gliclazide [cytosol] <=> 7-beta-OH-gliclazide [extracellular]. excretion of 7-beta-OH-gliclazide into hepatic vein, no gene assigned. PMID 8825191.
- ATP [cytosol] + H2O [cytosol] + 7-beta-OH-gliclazide-glucuronide [cytosol] => ADP [cytosol] + H+ [cytosol] + Pi [cytosol] + 7-beta-OH-gliclazide-glucuronide [extracellular]. excretion of 7-beta-OH-gliclazide-glucuronide into bile, no gene assigned. PMID 1794262.
- 7-beta-OH-gliclazide-glucuronide [cytosol] <=> 7-beta-OH-gliclazide-glucuronide [extracellular]. excretion of 7-beta-OH-gliclazide-glucuronide into hepatic vein, no gene assigned. PMID 8825191.
- UDP-glucuronate + 7-beta-OH-gliclazide => H+ + UDP + 7-beta-OH-gliclazide-glucuronide in the endoplasmic reticulum. glucuronidation of 7-beta-OH-gliclazide-glucuronide in hepatocytes, no gene assigned. PMID 3984386.
- 7-beta-OH-gliclazide-glucuronide [endoplasmic reticulum] <=> 7-beta-OH-gliclazide-glucuronide [cytosol]. 7BHGLZGLCitr, no gene assigned.
- H+ + NADPH + O2 + Gliclazide => H2O + NADP+ + 7-beta-OH-gliclazide in the endoplasmic reticulum. oxidation of gliclazide to 7-beta-OH-gliclazide in hepatocytes (EC 1.14.13.-, 1.14.14.1), encoded by (CYP1A1 and CYP2C9 and CYP2C8 and POR) or CYP2C19. PMID 18204476, 1794262, 17517049, 8825191, 3984386.
- 7-beta-OH-gliclazide [endoplasmic reticulum] <=> 7-beta-OH-gliclazide [cytosol]. 7BHGLZitr, no gene assigned.
- ATP [cytosol] + H2O [cytosol] + acetaminophen/paracetamol [cytosol] => ADP [cytosol] + H+ [cytosol] + Pi [cytosol] + acetaminophen/paracetamol [extracellular]. efflux of acetaminophen by P-gp from the enterocytes into lumen (EC 7.6.2.2), encoded by ABCB1. PMID 16930294, 20955690.
- acetaminophen/paracetamol [extracellular] <=> acetaminophen/paracetamol [cytosol]. uptake of acetaminophen by enterocytes, no gene assigned. PMID 8165189, 34689.
- acetaminophen/paracetamol [cytosol] <=> acetaminophen/paracetamol [endoplasmic reticulum]. ACMPitr, no gene assigned.
- UDP-glucuronate + acetaminophen/paracetamol => H+ + UDP + Acetaminophen glucuronide in the endoplasmic reticulum. glucuronidation of acetaminophen in hepatocytes (EC 2.4.1.17), encoded by UGT1A6 or UGT1A9 or UGT1A1. PMID 11714888, 11215692.
- Acetaminophen glucuronide [endoplasmic reticulum] <=> Acetaminophen glucuronide [cytosol]. ACMPGLUitr, no gene assigned.
- ATP [cytosol] + H2O [cytosol] + Acetaminophen glucuronide [cytosol] => ADP [cytosol] + H+ [cytosol] + Pi [cytosol] + Acetaminophen glucuronide [extracellular]. efflux of acetaminophen-glucuronide-conjugate from enterocytes into portal blood, encoded by ABCC3. https://link.springer.com/chapter/10.1007/978-1-4419-0840-7_2
- ATP [cytosol] + H2O [cytosol] + Acetaminophen glucuronide [extracellular] => ADP [cytosol] + H+ [cytosol] + Pi [cytosol] + Acetaminophen glucuronide [cytosol]. uptake of acetaminophen-glucuronide-conjugate by the hepatocytes, encoded by ABCC3. https://link.springer.com/chapter/10.1007/978-1-4419-0840-7_2
- H+ + NADPH + O2 + acetaminophen/paracetamol => 2 H2O + NADP+ + NAPQI in the endoplasmic reticulum. NAPQIhr, no gene assigned.
- 5 H+ + 6 NADPH + O2 + PAPS + SAM + NAPQI => 5 H2O + 6 NADP+ + PAP + SAH + thiomethyl-conjugate-acetaminophen in the endoplasmic reticulum. TMACMPhr, no gene assigned.
- UDP-glucuronate + thiomethyl-conjugate-acetaminophen => H+ + UDP + glucuronide-thiomethyl-acetaminophen conjugate in the endoplasmic reticulum. glucuronidation of thiomethyl-acetaminophen conjugate in hepatocytes, no gene assigned. PMID 1026559.
- H+ + NADPH + O2 + thiomethyl-conjugate-acetaminophen => H2O + NADP+ + thiomethyl-sulphoxide-conjugate-acetaminophen in the endoplasmic reticulum. formation of thiomethyl-sulphoxide-conjugate of acetaminophen in hepatocytes, no gene assigned. PMID 11215692.
- UDP-glucuronate + thiomethyl-sulphoxide-conjugate-acetaminophen => H+ + UDP + thiomethyl-sulphoxide-acetaminophen-glucuronide in the endoplasmic reticulum. glucuronidation of thiomethyl-sulphoxide-conjugate of acetaminophen in hepatocytes, no gene assigned. PMID 1026559.
- thiomethyl-sulphoxide-conjugate-acetaminophen [endoplasmic reticulum] <=> thiomethyl-sulphoxide-conjugate-acetaminophen [cytosol]. THSACMPitr, no gene assigned.
- thiomethyl-conjugate-acetaminophen [endoplasmic reticulum] <=> thiomethyl-conjugate-acetaminophen [cytosol]. TMACMPitr, no gene assigned.
- ATP [cytosol] + H2O [cytosol] + acetaminophen/paracetamol [extracellular] => ADP [cytosol] + H+ [cytosol] + Pi [cytosol] + acetaminophen/paracetamol [cytosol]. uptake of acetaminophen by the hepatocytes, encoded by ABCC3. https://link.springer.com/chapter/10.1007/978-1-4419-0840-7_2
- acetaminophen-glutathione-conjugate [extracellular] <=> acetaminophen-glutathione-conjugate [cytosol]. uptake of acetaminophen-glutathione-conjugate into the enterocytes, no gene assigned. PMID 533560.
- ATP [cytosol] + H2O [cytosol] + acetaminophen-glutathione-conjugate [cytosol] => ADP [cytosol] + H+ [cytosol] + Pi [cytosol] + acetaminophen-glutathione-conjugate [extracellular]. efflux of acetaminophen-glutathione-conjugate from enterocytes into portal blood, encoded by ABCC3. https://link.springer.com/chapter/10.1007/978-1-4419-0840-7_2
- ATP [cytosol] + H2O [cytosol] + acetaminophen-glutathione-conjugate [extracellular] => ADP [cytosol] + H+ [cytosol] + Pi [cytosol] + acetaminophen-glutathione-conjugate [cytosol]. uptake of acetaminophen-glutathione-conjugate by the hepatocytes, encoded by ABCC3. https://link.springer.com/chapter/10.1007/978-1-4419-0840-7_2
- acetaminophen-glutathione-conjugate [cytosol] <=> acetaminophen-glutathione-conjugate [endoplasmic reticulum]. ACMPGLUTitr, no gene assigned.
- acetaminophen-glutathione-conjugate => glutamate + glycine + cysteine-conjugate-acetaminophen in the endoplasmic reticulum. ACMPGLUTTRsc, no gene assigned.
- glycine [endoplasmic reticulum] <=> glycine [cytosol]. GLYitr, no gene assigned.
- cysteine-conjugate-acetaminophen [endoplasmic reticulum] <=> cysteine-conjugate-acetaminophen [cytosol]. CYSACMPitr, no gene assigned.
- acetyl-CoA + cysteine-conjugate-acetaminophen => CoA + H+ + acetaminophen-mercapturate-conjugate/N-acetyl-cysteine-acetaminophen in the cytosol. acetylation of cysteine-conjugate-acetaminophen in hepatocytes, no gene assigned. PMID 11215692.
- ATP [cytosol] + H2O [cytosol] + acetaminophen-mercapturate-conjugate/N-acetyl-cysteine-acetaminophen [cytosol] => ADP [cytosol] + H+ [cytosol] + Pi [cytosol] + acetaminophen-mercapturate-conjugate/N-acetyl-cysteine-acetaminophen [extracellular]. ATP binding cassette subfamily C, encoded by ABCC3. https://link.springer.com/chapter/10.1007/978-1-4419-0840-7_2
- ATP [cytosol] + H2O [cytosol] + acetaminophen-mercapturate-conjugate/N-acetyl-cysteine-acetaminophen [extracellular] => ADP [cytosol] + H+ [cytosol] + Pi [cytosol] + acetaminophen-mercapturate-conjugate/N-acetyl-cysteine-acetaminophen [cytosol]. uptake of acetaminophen-mercapturate-conjugate by the hepatocytes, encoded by ABCC3. https://link.springer.com/chapter/10.1007/978-1-4419-0840-7_2
- ATP [cytosol] + H2O [cytosol] + cysteine-conjugate-acetaminophen [cytosol] => ADP [cytosol] + H+ [cytosol] + Pi [cytosol] + cysteine-conjugate-acetaminophen [extracellular]. efflux of cysteine-conjugate-acetaminophen into hepatic vein, no gene assigned. PMID 1026559, 11215692.
- H+ + NADPH + O2 + AM1 (cyclosporine) => H2O + NADP+ + AM19 (cyclosporine) in the endoplasmic reticulum. alternative pathway for formation of AM19 from AM1 in hepatocytes (EC 1.14.13.-, 1.14.14.1), encoded by CYP3A5 or CYP3A4. PMID 8595701.
- AM19 (cyclosporine) [endoplasmic reticulum] <=> AM19 (cyclosporine) [cytosol]. AM19CSitr, no gene assigned.
- ATP [cytosol] + H2O [cytosol] + AM19 (cyclosporine) [cytosol] => ADP [cytosol] + H+ [cytosol] + Pi [cytosol] + AM19 (cyclosporine) [extracellular]. efflux of AM19-cyclosporine into bile, no gene assigned. PMID 8361996, 8595701, 3276417, 1788988. https://link.springer.com/chapter/10.1007/978-1-4419-0840-7_2
- AM19 (cyclosporine) [cytosol] <=> AM19 (cyclosporine) [extracellular]. efflux of AM19-cyclosporine into hepatic vein, no gene assigned. PMID 8361996, 8595701, 3276417, 1788988. https://link.springer.com/chapter/10.1007/978-1-4419-0840-7_2
- H+ + NADPH + O2 + AM9 (cyclosporine) => H2O + NADP+ + AM19 (cyclosporine) in the endoplasmic reticulum. oxidation of AM9 to AM19 (cyclosporine) in hepatocytes, no gene assigned. PMID 8361996, 2568911, 10503812.
- H+ + SAH + AM1A (cyclosporine) => SAM + AM1A4N (cyclosporine) in the cytosol. demethylation of AM1A to AM1A4N in hepatocytes, no gene assigned. PMID 8361996, 2568911, 10503812.
- ATP [cytosol] + H2O [cytosol] + AM1A4N (cyclosporine) [cytosol] => ADP [cytosol] + H+ [cytosol] + Pi [cytosol] + AM1A4N (cyclosporine) [extracellular]. efflux of AM1A4N-cyclosporine into bile, no gene assigned. PMID 1788988, 8361996, 8595701, 3276417. https://link.springer.com/chapter/10.1007/978-1-4419-0840-7_2
- O2 + AM1c (cyclosporine) => H+ + H2O + AM1Ac (cyclosporine) in the endoplasmic reticulum. oxidation of AM1c to AM1Ac in hepatocytes (alternative mechanism), no gene assigned. PMID 8595701, 8361996.
- NADPH + O2 + AM1AL (cyclosporine) => H2O + NADP+ + AM1A (cyclosporine) in the endoplasmic reticulum. formation of AM1A-cyclosporine in hepatocytes, no gene assigned. PMID 8361996, 2568911, 10503812.
- AM1A (cyclosporine) [endoplasmic reticulum] <=> AM1A (cyclosporine) [cytosol]. AM1ACSitr, no gene assigned.
- ATP [cytosol] + H2O [cytosol] + AM1A (cyclosporine) [cytosol] => ADP [cytosol] + H+ [cytosol] + Pi [cytosol] + AM1A (cyclosporine) [extracellular]. efflux of AM1A-cyclosporine into bile, no gene assigned. PMID 8361996, 8595701, 3276417, 1788988. https://link.springer.com/chapter/10.1007/978-1-4419-0840-7_2
- AM1A (cyclosporine) [cytosol] <=> AM1A (cyclosporine) [extracellular]. efflux of AM1A (cyclosporine) into portal blood, no gene assigned. PMID 8849485, 1389941, 8361996, 8595701.
- NADP+ + AM1 (cyclosporine) => H+ + NADPH + AM1AL (cyclosporine) in the cytosol. formation of AM1AL-cyclosporine in hepatocytes, no gene assigned. PMID 8361996, 2568911, 10503812.
- ATP [cytosol] + H2O [cytosol] + AM1AL (cyclosporine) [cytosol] => ADP [cytosol] + H+ [cytosol] + Pi [cytosol] + AM1AL (cyclosporine) [extracellular]. efflux of AM1AL-cyclosporine into bile, no gene assigned. PMID 1788988, 8361996, 8595701, 3276417. https://link.springer.com/chapter/10.1007/978-1-4419-0840-7_2
- AM1AL (cyclosporine) [cytosol] <=> AM1AL (cyclosporine) [extracellular]. efflux of AM1AL (cyclosporine) into portal blood, no gene assigned. PMID 8849485, 1389941, 8361996, 8595701.
- AM1AL (cyclosporine) [cytosol] <=> AM1AL (cyclosporine) [endoplasmic reticulum]. AM1ALCSitr, no gene assigned.
- H+ + SAH + AM1c9 (cyclosporine) => SAM + AM1c4N9 (cyclosporine) in the cytosol. demethylation of AM1c9 to AM1c4N9 in hepatocytes (alternative mechanism), no gene assigned. PMID 8595701, 8361996.
- ATP [cytosol] + H2O [cytosol] + AM1c4N9 (cyclosporine) [cytosol] => ADP [cytosol] + H+ [cytosol] + Pi [cytosol] + AM1c4N9 (cyclosporine) [extracellular]. efflux of AM1c4N9-cyclosporine into bile, no gene assigned. PMID 1788988, 8361996, 8595701, 3276417. https://link.springer.com/chapter/10.1007/978-1-4419-0840-7_2
- H+ + NADPH + O2 + AM1c (cyclosporine) => H2O + NADP+ + AM1c9 (cyclosporine) in the endoplasmic reticulum. oxidation of AM1c to AM1c9 in hepatocytes (alternative mechanism), no gene assigned. PMID 8595701, 8361996.
- AM1c9 (cyclosporine) [endoplasmic reticulum] <=> AM1c9 (cyclosporine) [cytosol]. AM1C9CSitr, no gene assigned.
- ATP [cytosol] + H2O [cytosol] + AM1c9 (cyclosporine) [cytosol] => ADP [cytosol] + H+ [cytosol] + Pi [cytosol] + AM1c9 (cyclosporine) [extracellular]. efflux of AM1c9-cyclosporine into bile, no gene assigned. PMID 8361996, 8595701, 3276417, 1788988. https://link.springer.com/chapter/10.1007/978-1-4419-0840-7_2
- AM1c9 (cyclosporine) [cytosol] <=> AM1c9 (cyclosporine) [extracellular]. efflux of AM1c9-cyclosporine into hepatic vein, no gene assigned. PMID 8361996, 8595701, 3276417, 1788988. https://link.springer.com/chapter/10.1007/978-1-4419-0840-7_2
- H+ + NADPH + O2 + cyclosporine => H2O + NADP+ + AM1c (cyclosporine) in the endoplasmic reticulum. oxidation of cyclosporine to AM1c in hepatocytes, no gene assigned. PMID 8361996, 2568911, 10503812.
- UDP-glucuronate + AM1c (cyclosporine) => H+ + UDP + AM1c-glucuronide (cyclosporine) in the endoplasmic reticulum. glucuronidation of AM1c in hepatocytes, no gene assigned. PMID 8361996.
- AM1c (cyclosporine) [endoplasmic reticulum] <=> AM1c (cyclosporine) [cytosol]. AM1CCSitr, no gene assigned.
- ATP [cytosol] + H2O [cytosol] + AM1c (cyclosporine) [cytosol] => ADP [cytosol] + H+ [cytosol] + Pi [cytosol] + AM1c (cyclosporine) [extracellular]. efflux of AM1c-cyclosporine into bile, no gene assigned. PMID 8361996, 8595701, 3276417, 1788988. https://link.springer.com/chapter/10.1007/978-1-4419-0840-7_2
- AM1c (cyclosporine) [cytosol] <=> AM1c (cyclosporine) [extracellular]. efflux of AM1c-cyclosporine into hepatic vein, no gene assigned. PMID 8361996, 8595701, 3276417, 1788988. https://link.springer.com/chapter/10.1007/978-1-4419-0840-7_2
- H+ + NADPH + O2 + cyclosporine => H2O + NADP+ + AM1 (cyclosporine) in the endoplasmic reticulum. oxidation of cyclosporine to AM1 in hepatocytes (EC 1.14.13.-, 1.14.14.1), encoded by CYP3A5 or CYP3A4. PMID 8361996, 2568911, 10503812.
- AM1 (cyclosporine) [endoplasmic reticulum] <=> AM1 (cyclosporine) [cytosol]. AM1CSAitr, no gene assigned.
- AM1 (cyclosporine) [cytosol] <=> AM1 (cyclosporine) [extracellular]. efflux of AM1 (cyclosporine) into portal blood, no gene assigned. PMID 8849485, 1389941, 8361996, 8595701.
- ATP [cytosol] + H2O [cytosol] + AM1 (cyclosporine) [cytosol] => ADP [cytosol] + H+ [cytosol] + Pi [cytosol] + AM1 (cyclosporine) [extracellular]. efflux of AM1-cyclosporine into bile, no gene assigned. PMID 8361996, 8595701, 3276417, 1788988. https://link.springer.com/chapter/10.1007/978-1-4419-0840-7_2
- H+ + SAH + AM9 (cyclosporine) => SAM + AM4N9 (cyclosporine) in the cytosol. demethylation of AM9 to AM4N9 in hepatocytes, no gene assigned. PMID 8361996, 2568911, 10503812.
- AM4N9 (cyclosporine) [cytosol] <=> AM4N9 (cyclosporine) [extracellular]. efflux of AM4N9-cyclosporine into hepatic vein, no gene assigned. PMID 8361996, 8595701, 3276417, 1788988. https://link.springer.com/chapter/10.1007/978-1-4419-0840-7_2
- ATP [cytosol] + H2O [cytosol] + AM4N9 (cyclosporine) [cytosol] => ADP [cytosol] + H+ [cytosol] + Pi [cytosol] + AM4N9 (cyclosporine) [extracellular]. efflux of AM4N9-cyclosporine into bile, no gene assigned. PMID 8361996, 8595701, 3276417, 1788988. https://link.springer.com/chapter/10.1007/978-1-4419-0840-7_2
- AM4N9 (cyclosporine) [endoplasmic reticulum] <=> AM4N9 (cyclosporine) [cytosol]. AM4N9CSitr, no gene assigned.
- H+ + NADPH + O2 + AM4N (cyclosporine) => H2O + NADP+ + AM4N9 (cyclosporine) in the endoplasmic reticulum. oxidation of AM4N to AM4N9 in hepatocytes, no gene assigned. PMID 8361996, 2568911, 10503812.
- H+ + SAH + cyclosporine => SAM + AM4N (cyclosporine) in the cytosol. demethylation of cyclosporine to AM4N in hepatocytes, no gene assigned. PMID 8361996, 2568911, 10503812.
- ATP [cytosol] + H2O [cytosol] + AM4N (cyclosporine) [cytosol] => ADP [cytosol] + H+ [cytosol] + Pi [cytosol] + AM4N (cyclosporine) [extracellular]. efflux of AM4N-cyclosporine into bile, no gene assigned. PMID 8361996, 8595701, 3276417, 1788988. https://link.springer.com/chapter/10.1007/978-1-4419-0840-7_2
- AM4N (cyclosporine) [cytosol] <=> AM4N (cyclosporine) [extracellular]. efflux of AM4N (cyclosporine) into portal blood, no gene assigned. PMID 8849485, 1389941, 8361996, 8595701.
- AM4N (cyclosporine) [cytosol] <=> AM4N (cyclosporine) [endoplasmic reticulum]. AM4NCSitr, no gene assigned.
- H+ + NADPH + O2 + cyclosporine => H2O + NADP+ + AM9 (cyclosporine) in the endoplasmic reticulum. oxidation of cyclosporine to AM9 in hepatocytes (EC 1.14.13.-, 1.14.14.1), encoded by CYP3A5 or CYP3A4. PMID 8361996, 2568911, 10503812.
- AM9 (cyclosporine) [endoplasmic reticulum] <=> AM9 (cyclosporine) [cytosol]. AM9CSAitr, no gene assigned.
- ATP [cytosol] + H2O [cytosol] + AM9 (cyclosporine) [cytosol] => ADP [cytosol] + H+ [cytosol] + Pi [cytosol] + AM9 (cyclosporine) [extracellular]. efflux of AM9-cyclosporine into bile, no gene assigned. PMID 8361996, 8595701, 3276417, 1788988. https://link.springer.com/chapter/10.1007/978-1-4419-0840-7_2
- AM9 (cyclosporine) [cytosol] <=> AM9 (cyclosporine) [extracellular]. efflux of AM9 (cyclosporine) into portal blood, no gene assigned. PMID 8849485, 1389941, 8361996, 8595701.
- ATP [cytosol] + H2O [cytosol] + carboxy-gliclazide [cytosol] => ADP [cytosol] + H+ [cytosol] + Pi [cytosol] + carboxy-gliclazide [extracellular]. excretion of carboxy-gliclazide into bile, no gene assigned. PMID 1794262.
- carboxy-gliclazide [cytosol] <=> carboxy-gliclazide [extracellular]. excretion of carboxy-gliclazide into hepatic vein, no gene assigned. PMID 8825191.
- O2 + Methyl-hydroxy-gliclazide => H+ + H2O + carboxy-gliclazide in the endoplasmic reticulum. oxidation of methyl-hydroxy-gliclazide to carboxy-gliclazide in hepatocytes, no gene assigned. PMID 18204476, 1794262, 17517049, 8825191, 3984386.
- carboxy-gliclazide [endoplasmic reticulum] <=> carboxy-gliclazide [cytosol]. CRGLZitr, no gene assigned.
- cyclosporine [extracellular] <=> cyclosporine [cytosol]. uptake of cyclosporine by the enterocytes, no gene assigned. PMID 1540489.
- ATP [cytosol] + H2O [cytosol] + cyclosporine [cytosol] => ADP [cytosol] + H+ [cytosol] + Pi [cytosol] + cyclosporine [extracellular]. efflux of cyclosporine by P-gp from the enterocytes into lumen (EC 7.6.2.2), encoded by ABCB1. PMID 20103563.
- cyclosporine [cytosol] <=> cyclosporine [endoplasmic reticulum]. CSAitr, no gene assigned.
- ATP [cytosol] + H2O [cytosol] + dehydro-gliclazide [cytosol] => ADP [cytosol] + H+ [cytosol] + Pi [cytosol] + dehydro-gliclazide [extracellular]. excretion of dehydro-gliclazide into bile, no gene assigned. PMID 1794262.
- dehydro-gliclazide [cytosol] <=> dehydro-gliclazide [extracellular]. excretion of dehydro-gliclazide into hepatic vein, no gene assigned. PMID 8825191.
- NADP+ + Gliclazide => H+ + NADPH + dehydro-gliclazide in the cytosol. dehydrogenation of gliclazide to dehydro-gliclazide in hepatocytes, no gene assigned. PMID 8825191.
- 3 H+ + O2 + 3 SAH + Tacrolimus => 3 SAM + 31-O-Desmethyl,19-Hydroxy,37, 39-Epoxy-tacrolimus in the endoplasmic reticulum. formation of epoxy derivative of tacrolimus in hepatocytes, no gene assigned. PMID 12190331, 7536652, 17965516, 16501005.
- ATP [cytosol] + H2O [cytosol] + Gliclazide [cytosol] => ADP [cytosol] + H+ [cytosol] + Pi [cytosol] + Gliclazide [extracellular]. excretion of gliclazide into bile, no gene assigned. PMID 1794262.
- Gliclazide [extracellular] <=> Gliclazide [cytosol]. uptake of gliclazide into enterocytes, no gene assigned. PMID 18844675, 1794262.
- Gliclazide [cytosol] <=> Gliclazide [endoplasmic reticulum]. GLZitr, no gene assigned.
- H+ + NADPH + O2 + Gliclazide => H2O + NADP+ + Methyl-hydroxy-gliclazide in the endoplasmic reticulum. oxidation of gliclazide to methyl-hydroxy-gliclazide in hepatocytes (EC 1.14.13.-, 1.14.14.1), encoded by (CYP1A1 and CYP2C9 and CYP2C8 and POR) or CYP2C18 or CYP2C19. PMID 18204476, 1794262, 17517049, 8825191, 3984386.
- Methyl-hydroxy-gliclazide [endoplasmic reticulum] <=> Methyl-hydroxy-gliclazide [cytosol]. MHGLZitr, no gene assigned.
- ATP [cytosol] + H2O [cytosol] + Methyl-hydroxy-gliclazide [cytosol] => ADP [cytosol] + H+ [cytosol] + Pi [cytosol] + Methyl-hydroxy-gliclazide [extracellular]. excretion of Methyl-hydroxy-gliclazide into bile, no gene assigned. PMID 1794262.
- Methyl-hydroxy-gliclazide [cytosol] <=> Methyl-hydroxy-gliclazide [extracellular]. excretion of Methyl-hydroxy-gliclazide into hepatic vein, no gene assigned. PMID 8825191.
- ATP + lovastatin-hydroxyacid form => AMP + PPi + lovastatin lactone form in the cytosol. reconversion of open acid form to lactone form of lovastatin, no gene assigned. PMID 11560866, 7905377, 11950779.
- H2O + lovastatin lactone form => H+ + lovastatin-hydroxyacid form in the cytosol. conversion of pro-durg lovastatin to active hydroxyacid form in hepatocytes (EC 3.1.1.2), encoded by PON3. PMID 9929499, 15772423, 1929403.
- ATP [cytosol] + H2O [cytosol] + lovastatin-hydroxyacid form [cytosol] => ADP [cytosol] + H+ [cytosol] + Pi [cytosol] + lovastatin-hydroxyacid form [extracellular]. efflux of lovastatin acid by P-gp from the enterocytes into lumen (EC 7.6.2.2), encoded by ABCB1. PMID 20103563.
- lovastatin-hydroxyacid form [cytosol] <=> lovastatin-hydroxyacid form [endoplasmic reticulum]. LVSTACIDitr, no gene assigned.
- H+ + NADPH + O2 + lovastatin-hydroxyacid form => H2O + NADP+ + 6'-beta-hydroxy-lovastatin-acid form in the endoplasmic reticulum. cytochrome P450 (EC 1.14.13.-, 1.14.14.1), encoded by (CYP1A1 and CYP2C9 and CYP2C8 and POR) or CYP3A5 or CYP3A4. PMID 15998357.
- H+ + NADPH + O2 + lovastatin-hydroxyacid form => 2 H2O + NADP+ + 6'-exomethylene-lovastatin-acid form in the endoplasmic reticulum. cytochrome P450 (EC 1.14.13.-, 1.14.14.1), encoded by (CYP1A1 and CYP2C9 and CYP2C8 and POR) or CYP3A5 or CYP3A4. PMID 15998357.
- ATP [cytosol] + H2O [cytosol] + lovastatin lactone form [cytosol] => ADP [cytosol] + H+ [cytosol] + Pi [cytosol] + lovastatin lactone form [extracellular]. efflux of lovastatin lactone by P-gp from the enterocytes into lumen (EC 7.6.2.2), encoded by ABCB1. PMID 20103563.
- lovastatin lactone form [extracellular] <=> lovastatin lactone form [cytosol]. uptake of lovastatin by enterocytes, no gene assigned. PMID 16714062.
- lovastatin lactone form [cytosol] <=> lovastatin lactone form [endoplasmic reticulum]. LVSTitr, no gene assigned.
- H+ + NADPH + O2 + lovastatin lactone form => H2O + NADP+ + 3''-hydroxy-lovastatin lactone form in the endoplasmic reticulum. oxidation of lovastatin to 3-hydroxy-lovastatin in hepatocytes (EC 1.14.13.-, 1.14.14.1), encoded by (CYP1A1 and CYP2C9 and CYP2C8 and POR) or CYP3A5 or CYP3A4. PMID 1929403, 15998357, 11029845.
- 3''-hydroxy-lovastatin lactone form [endoplasmic reticulum] <=> 3''-hydroxy-lovastatin lactone form [cytosol]. 3HLVSTitr, no gene assigned.
- H+ + NADPH + O2 + lovastatin lactone form => H2O + NADP+ + 6'-beta-hydroxy-lovastatin lactone form in the endoplasmic reticulum. oxidation of lovastatin to 6-beta-hydroxy-lovastatin in hepatocytes (EC 1.14.13.-, 1.14.14.1), encoded by (CYP1A1 and CYP2C9 and CYP2C8 and POR) or CYP3A5 or CYP3A4. PMID 1929403, 15998357, 11029845.
- H+ + NADPH + O2 + lovastatin lactone form => 2 H2O + NADP+ + 6'-exomethylene-lovastatin lactone form in the endoplasmic reticulum. oxidation of lovastatin to 6-exomethylene-lovastatin in hepatocytes (EC 1.14.13.-, 1.14.14.1), encoded by (CYP1A1 and CYP2C9 and CYP2C8 and POR) or CYP3A5 or CYP3A4. PMID 1929403, 15998357, 11029845.
- Midazolam-glucuronide [cytosol] <=> Midazolam-glucuronide [extracellular]. efflux of midazolam-glucuronide into hepatic vein, no gene assigned. PMID 18256203, 7199324.
- Midazolam [extracellular] <=> Midazolam [cytosol]. uptake of midazolam by enterocytes, no gene assigned. PMID 17498391.
- ATP [cytosol] + H2O [cytosol] + Midazolam [cytosol] => ADP [cytosol] + H+ [cytosol] + Pi [cytosol] + Midazolam [extracellular]. efflux of midazolam by P-gp from the enterocytes into lumen (EC 7.6.2.2), encoded by ABCB1. PMID 12751631.
- Midazolam [cytosol] <=> Midazolam [endoplasmic reticulum]. MDZitr, no gene assigned.
- UDP-glucuronate + Midazolam => UDP + Midazolam-glucuronide in the endoplasmic reticulum. MDZGLChr, no gene assigned.
- Midazolam-glucuronide [endoplasmic reticulum] <=> Midazolam-glucuronide [cytosol]. MDZGLCitr, no gene assigned.
- Tacrolimus [extracellular] <=> Tacrolimus [cytosol]. uptake of tacrolimus by enterocytes, no gene assigned. PMID 12676880.
- ATP [cytosol] + H2O [cytosol] + Tacrolimus [cytosol] => ADP [cytosol] + H+ [cytosol] + Pi [cytosol] + Tacrolimus [extracellular]. efflux of tacrolimus into intestinal lumen by P-gp, encoded by ABCB1. https://link.springer.com/chapter/10.1007/978-1-4419-0840-7_2
- Tacrolimus [cytosol] <=> Tacrolimus [endoplasmic reticulum]. TACRitr, no gene assigned.

Subsystem: Drug metabolism